AGORA2 Acinetobacter baumannii 53264: Propanoate metabolism
Organism: Acinetobacter baumannii 53264
8 reactions and 10 genes.

1. Acetoacetyl Coenzyme A:Acetate Coa-Transferase, EC 6.2.1.16
   Acetoacetate + ATP + CoA => Acetoacetyl-CoA + AMP + Diphosphate  (cytosol)
   Genes: (B495_RS0107250 or B495_RS0102280) or ((B495_RS0101150 or B495_RS0107250 or B495_RS0102280) and unknown gene)

2. Acetate Coenzyme A Ligase (ADP-Forming), EC 6.2.1.13
   ATP + CoA + Propionate => ADP + phosphate + Propanoyl-CoA  (cytosol)
   Genes: B495_RS0117655 and unknown gene

3. 2-Methylcitrate Synthase, EC 2.3.3.5
   H2O + Oxaloacetate + Propanoyl-CoA => 2-methylcitrate(3-) + CoA + H+  (cytosol)
   Genes: B495_RS0100585

4. 2-methylcitrate dehydratase, EC 4.2.1.79
   2-methylcitrate(3-) => (Z)-but-2-ene-1,2,3-tricarboxylate + H2O  (cytosol)
   Genes: B495_RS0100590

5. 2-Methylisocitrate Dehydratase, EC 4.2.1.99
   (Z)-but-2-ene-1,2,3-tricarboxylate + H2O <=> (2S,3R)-3-hydroxybutane-1,2,3-tricarboxylate  (cytosol)
   Genes: B495_RS0111420

6. methylisocitrate lyase, EC 4.1.3.30
   (2S,3R)-3-hydroxybutane-1,2,3-tricarboxylate <=> Pyruvate + Succinate  (cytosol)
   Genes: B495_RS0100580

7. Phosphate acetyltransferase, EC 2.3.1.8
   phosphate + Propanoyl-CoA => CoA + Propanoyl phosphate  (cytosol)
   Genes: B495_RS0102700

8. Propionate kinase, EC 2.7.2.1
   ADP + Propanoyl phosphate <=> ATP + Propionate  (cytosol)
   Genes: B495_RS0102705